A KEGG organism pathway
Organism: Campylobacter subantarcticus LMG 24377 (Prokaryotes > Bacteria > Campylobacterota > Campylobacter)
Genes are placed on KEGG's reference pathway by orthology. The organism may not use every step.

## Reaction sequence 1
(1) 5-(2-Hydroxyethyl)-4-methylthiazole => 4-Methyl-5-(2-phosphooxyethyl)thiazole. ATP + 5-(2-Hydroxyethyl)-4-methylthiazole <=> ADP + 4-Methyl-5-(2-phosphooxyethyl)thiazole (R04448, EC 2.7.1.50). Catalysed by hydroxyethylthiazole kinase: thiM (CSUB8523_1393).
(2) New starting compound: 4-Amino-5-hydroxymethyl-2-methylpyrimidine => 4-Amino-2-methyl-5-(phosphooxymethyl)pyrimidine. ATP + 4-Amino-5-hydroxymethyl-2-methylpyrimidine <=> ADP + 4-Amino-2-methyl-5-(phosphooxymethyl)pyrimidine (R03471, EC 2.7.1.49). Catalysed by hydroxymethylpyrimidine/phosphomethylpyrimidine kinase: thiD (CSUB8523_1394).
(3) 4-Amino-2-methyl-5-(phosphooxymethyl)pyrimidine => 4-Amino-5-hydroxymethyl-2-methylpyrimidine diphosphate. ATP + 4-Amino-2-methyl-5-(phosphooxymethyl)pyrimidine <=> ADP + 4-Amino-5-hydroxymethyl-2-methylpyrimidine diphosphate (R04509, EC 2.7.4.7). Catalysed by hydroxymethylpyrimidine/phosphomethylpyrimidine kinase: thiD.
(4) 4-Amino-5-hydroxymethyl-2-methylpyrimidine diphosphate + 4-Methyl-5-(2-phosphooxyethyl)thiazole => Thiamin monophosphate. 4-Amino-5-hydroxymethyl-2-methylpyrimidine diphosphate + 4-Methyl-5-(2-phosphooxyethyl)thiazole <=> Diphosphate + Thiamin monophosphate (R03223, EC 2.5.1.3). Catalysed by thiamine-phosphate pyrophosphorylase: CSUB8523_1417, thiE (CSUB8523_1392).

## Reaction sequence 2 (genes listed for only part of it)
(1) Sulfur-carrier protein => Adenylyl-[sulfur-carrier protein]. Sulfur-carrier protein + ATP <=> Adenylyl-[sulfur-carrier protein] + Diphosphate (R07459, EC 2.7.7.73). Catalysed by sulfur carrier protein ThiS adenylyltransferase: thiF (CSUB8523_1420).
(2) Adenylyl-[sulfur-carrier protein] => Thiocarboxy-[sulfur-carrier protein]. Reaction R07461. No gene is listed for this step.
(3) New starting compound: L-Tyrosine => Iminoglycine. L-Tyrosine + S-Adenosyl-L-methionine + Reduced acceptor <=> Iminoglycine + 4-Cresol + 5'-Deoxyadenosine + L-Methionine + Acceptor (R10246, EC 4.1.99.19). Catalysed by 2-iminoacetate synthase: thiH (CSUB8523_1418).
(4) 1-Deoxy-D-xylulose 5-phosphate + Iminoglycine + Thiocarboxy-[sulfur-carrier protein] => 2-[(2R,5Z)-2-Carboxy-4-methylthiazol-5(2H)-ylidene]ethyl phosphate. 1-Deoxy-D-xylulose 5-phosphate + Iminoglycine + Thiocarboxy-[sulfur-carrier protein] <=> 2-[(2R,5Z)-2-Carboxy-4-methylthiazol-5(2H)-ylidene]ethyl phosphate + Sulfur-carrier protein + 2 H2O (R10247, EC 2.8.1.10). Catalysed by thiazole synthase: thiG (CSUB8523_1419).
(5) 2-[(2R,5Z)-2-Carboxy-4-methylthiazol-5(2H)-ylidene]ethyl phosphate => 2-(2-Carboxy-4-methylthiazol-5-yl)ethyl phosphate. Reaction R09977. No gene is listed for this step.
(6) New starting compound: Aminoimidazole ribotide => 4-Amino-2-methyl-5-(phosphooxymethyl)pyrimidine. Aminoimidazole ribotide + S-Adenosyl-L-methionine <=> 4-Amino-2-methyl-5-(phosphooxymethyl)pyrimidine + 5'-Deoxyadenosine + L-Methionine + Formate + CO (R03472, EC 4.1.99.17). Catalysed by phosphomethylpyrimidine synthase: thiC (CSUB8523_1296).
(7) 4-Amino-2-methyl-5-(phosphooxymethyl)pyrimidine => 4-Amino-5-hydroxymethyl-2-methylpyrimidine diphosphate. Reaction R04509 (thiD), as in step 3 of reaction sequence 1.
(8) 4-Amino-5-hydroxymethyl-2-methylpyrimidine diphosphate + 2-(2-Carboxy-4-methylthiazol-5-yl)ethyl phosphate => Thiamin monophosphate. 4-Amino-5-hydroxymethyl-2-methylpyrimidine diphosphate + 2-(2-Carboxy-4-methylthiazol-5-yl)ethyl phosphate <=> Thiamin monophosphate + Diphosphate + CO2 (R10712, EC 2.5.1.3). Catalysed by thiamine-phosphate pyrophosphorylase: CSUB8523_1417, thiE.
(9) Thiamin monophosphate => Thiamin diphosphate. ATP + Thiamin monophosphate <=> ADP + Thiamin diphosphate (R00617, EC 2.7.4.16). Catalysed by thiamine-monophosphate kinase: thiL (CSUB8523_0423).

## Further reactions
Thiamin diphosphate => Thiamin triphosphate. Thiamin diphosphate + ADP <=> Thiamin triphosphate + AMP (R11319, EC 2.7.4.3). Catalysed by adenylate kinase: adk (CSUB8523_0776).
Thiamine => 4-Amino-5-hydroxymethyl-2-methylpyrimidine + 5-(2-Hydroxyethyl)-4-methylthiazole. Thiamine + H2O <=> 4-Amino-5-hydroxymethyl-2-methylpyrimidine + 5-(2-Hydroxyethyl)-4-methylthiazole + H+ (R02133, EC 3.5.99.2). Catalysed by thiaminase (transcriptional activator TenA): CSUB8523_0298.
4-Amino-5-aminomethyl-2-methylpyrimidine => 4-Amino-5-hydroxymethyl-2-methylpyrimidine. 4-Amino-5-aminomethyl-2-methylpyrimidine + H2O <=> 4-Amino-5-hydroxymethyl-2-methylpyrimidine + Ammonia (R09993, EC 3.5.99.2). Catalysed by thiaminase (transcriptional activator TenA): CSUB8523_0298.
D-Glyceraldehyde 3-phosphate + Pyruvate => 1-Deoxy-D-xylulose 5-phosphate. Pyruvate + D-Glyceraldehyde 3-phosphate <=> 1-Deoxy-D-xylulose 5-phosphate + CO2 (R05636, EC 2.2.1.7). Catalysed by 1-deoxy-D-xylulose-5-phosphate synthase: dxs (CSUB8523_1633).
[Enzyme]-cysteine + L-Cysteine => [Enzyme]-S-sulfanylcysteine. [Enzyme]-cysteine + L-Cysteine <=> [Enzyme]-S-sulfanylcysteine + L-Alanine (R07460, EC 2.8.1.7). Catalysed by cysteine desulfurase: iscS (CSUB8523_1791).

Name of this pathway: Thiamine metabolism - Campylobacter subantarcticus LMG 24377
KEGG pathway csf00730
Class: Metabolism > Metabolism of cofactors and vitamins

## Modules complete in this genome
Thiamine salvage pathway, HMP/HET => TMP (M00899)
